262728.6 (emmamglass/PATHGENN): Fatty acid elongation
Organism: Haemophilus influenzae R2866
8 reactions and 2 genes.
The model file names no subsystems; reactions are grouped by the subsystem or pathway that their identifiers have in BiGG, VMH, KEGG or MetaCyc, so a group may be only a fragment of its pathway.
The model names genes by KEGG entries, such as dex:HWD60_13890. These are probably homologs, not this organism's own genes.

- (S)-Hydroxyoctanoyl-CoA ⇌ (2E)-Octenoyl-CoA + H2O in the cytosol. Enoyl-Coa Hydratase (C8:0) (EC 4.2.1.17, 4.2.1.74), encoded by dex:HWD60_13890.
- (S)-Hydroxyhexanoyl-CoA ⇌ (2E)-Hexenoyl-CoA + H2O in the cytosol. Enoyl-Coa Hydratase (C6:0) (EC 4.2.1.-, 4.2.1.17, 4.2.1.74), encoded by dex:HWD60_13890.
- (S)-3-Hydroxytetradecanoyl-CoA ⇌ (2E)-Tetradecenoyl-CoA + H2O in the cytosol. Enoyl-Coa Hydratase (C14:0) (EC 4.2.1.17, 4.2.1.74), encoded by dex:HWD60_13890.
- (S)-3-Hydroxydodecanoyl-CoA ⇌ (2E)-Dodecenoyl-CoA + H2O in the cytosol. Enoyl-Coa Hydratase (C12:0) (EC 4.2.1.17, 4.2.1.74), encoded by dex:HWD60_13890.
- (S)-Hydroxydecanoyl-CoA ⇌ (2E)-Decenoyl-CoA + H2O in the cytosol. Enoyl-Coa Hydratase (C10:0) (EC 4.2.1.17, 4.2.1.74), encoded by dex:HWD60_13890.
- (S)-3-Hydroxyacyl-CoA ⇌ trans-2-Enoyl-CoA + H2O in the cytosol. (3S)-3-Hydroxyacyl-CoA hydro-lyase (EC 4.2.1.-, 4.2.1.134, 4.2.1.17), encoded by dex:HWD60_13890.
- (S)-3-Hydroxyhexadecanoyl-CoA ⇌ (2E)-Hexadecenoyl-CoA + H2O in the cytosol. Enoyl-Coa Hydratase (C16:0) (EC 4.2.1.17, 4.2.1.74), encoded by dex:HWD60_13890.
- Acetyl-CoA + Butyryl-CoA ⇌ 3-Oxohexanoyl-CoA + CoA in the cytosol. Acetyl-Coa C-Acyltransferase, Putative / 3-Ketoacyl-Coa Thiolase, Putative (EC 2.3.1.16, 2.3.1.9), encoded by hin:HI0771.